Nucleotide salvage pathway in Corynebacterium ureicelerivorans
Subsystem of Corynebacterium_ureicelerivorans (opencobra/cobratoolbox), a genome-scale metabolic model of Corynebacterium ureicelerivorans. It holds 4 reactions and 4 genes.

1. adenine phosphoribosyltransferase (ADPT), EC 2.4.2.7, 2.4.2.8
   Adenine + 5-Phospho-alpha-D-ribose 1-diphosphate => AMP + Diphosphate  (cytosol)
   Genes: g.244935.CDS.1686

2. guanine phosphoribosyltransferase (GUAPRT), EC 2.4.2.22, 2.4.2.7, 2.4.2.8
   5-Phospho-alpha-D-ribose 1-diphosphate + Guanine => Diphosphate + GMP  (cytosol)
   Genes: g.244935.CDS.1313

3. hypoxanthine phosphoribosyltransferase (Hypoxanthine) (HXPRT), EC 2.4.2.8
   5-Phospho-alpha-D-ribose 1-diphosphate + Hypoxanthine => Diphosphate + IMP  (cytosol)
   Genes: g.244935.CDS.1313

4. uracil phosphoribosyltransferase (UPPRT), EC 2.4.2.9
   5-Phospho-alpha-D-ribose 1-diphosphate + uracil => Diphosphate + UMP  (cytosol)
   Genes: g.244935.CDS.1266 and (g.244935.CDS.804 or g.244935.CDS.1266)

Genes: g.244935.CDS.1686, g.244935.CDS.1313, g.244935.CDS.1266, g.244935.CDS.804